Lactobacillus brevis strain SF15B (Tjmoutinho/Lactobacillus): Arginine and proline metabolism
Organism: Levilactobacillus brevis
12 reactions and 9 genes.
The model file names no subsystems; reactions are grouped by the subsystem or pathway that their identifiers have in BiGG, VMH, KEGG or MetaCyc, so a group may be only a fragment of its pathway.

1. L-glutamate 5-semialdehyde dehydratase (spontaneous)
   L-Glutamate5-semialdehyde -> H2O + H+ + 1-Pyrroline-5-carboxylate  (cytosol)

2. L-Proline:NADP+ 5-oxidoreductase, EC 1.5.1.2
   NADP + L-Proline <-> NADPH + 2 H+ + 1-Pyrroline-5-carboxylate  (cytosol)
   Genes: 1580_._168_._peg_._1688

3. L-Proline:NAD+ 5-oxidoreductase, EC 1.5.1.2
   NAD + L-Proline <-> NADH + 2 H+ + 1-Pyrroline-5-carboxylate  (cytosol)
   Genes: 1580_._168_._peg_._1688

4. L-Arginine iminohydrolase, EC 3.5.3.6
   H2O + L-Arginine -> NH3 + Citrulline  (cytosol)
   Genes: 1580_._168_._peg_._1415 or 1580_._168_._peg_._1415

5. carbamoyl-phosphate:N2-acetyl-L-ornithine carbamoyltransferase, EC 2.1.3.9
   Carbamoylphosphate + N-Acetylornithine -> Phosphate + H+ + N-Acetyl-L-citrulline  (cytosol)
   Genes: 1580_._168_._peg_._2159

6. 4-Aminobutyraldehyde:NAD+ oxidoreductase, EC 1.2.1.3
   H2O + NADP + 4-Aminobutanal -> NADPH + 2 H+ + GABA  (cytosol)
   Genes: 1580_._168_._peg_._466

7. 4-Guanidinobutanoate amidinohydrolase, EC 3.5.3.7
   H2O + 4-Guanidinobutanoate <-> Urea + GABA  (cytosol)
   Genes: 1580_._168_._peg_._665

8. L-Arginine:4-aminobutanoate amidinotransferase, EC 2.1.4.1
   L-Arginine + GABA <-> Ornithine + 4-Guanidinobutanoate  (cytosol)
   Genes: 1580_._168_._peg_._2360

9. Carbamoyl-phosphate:L-ornithine carbamoyltransferase, EC 2.1.3.3
   Ornithine + Carbamoylphosphate -> Phosphate + H+ + Citrulline  (cytosol)
   Genes: 1580_._168_._peg_._1414

10. 4-aminobutanal:NAD+ 1-oxidoreductase, EC 1.2.1.-, 1.2.1.19, 1.2.1.3
   H2O + NAD + 4-Aminobutanal -> NADH + 2 H+ + GABA  (cytosol)
   Genes: 1580_._168_._peg_._466

11. N2-succinyl-L-arginine iminohydrolase (decarboxylating), EC 2.6.1.69, 3.5.3.23
   2 H2O + 2 H+ + N2-Succinyl-L-arginine -> CO2 + 2 NH3 + N2-Succinyl-L-ornithine  (cytosol)
   Genes: 1580_._168_._peg_._1415

12. Agmatine iminohydrolase, EC 3.5.3.12
   H2O + Agmatine -> NH3 + N-Carbamoylputrescine  (cytosol)
   Genes: 1580_._168_._peg_._535 or 1580_._168_._peg_._537